One subsystem of BL (cumbof/muODE), a genome-scale metabolic model of an organism or community that the file does not name: 11 reactions and 10 genes.

1. 1-(5-phospho-D-ribosyl)-ATP:diphosphate phospho-alpha-D-ribosyl-transferase, EC 2.4.2.17
   ATP + PRPP → PPi + H+ + Phosphoribosyl-ATP  (cytosol)
   Genes: CP001095_1_1395
   KEGG R01071; MetaNetX MNXR96132

2. Phosphoribosyl-ATP pyrophosphohydrolase, EC 3.6.1.31
   H2O + Phosphoribosyl-ATP → PPi + 2 H+ + Phosphoribosyl-AMP  (cytosol)
   KEGG R04035; MetaNetX MNXR103155

3. 1-(5-phospho-D-ribosyl)-AMP 1,6-hydrolase, EC 3.5.4.19
   H2O + Phosphoribosyl-AMP ⇌ phosphoribosylformiminoaicar-phosphate  (cytosol)
   Genes: CP001095_1_1064
   KEGG R04037; MetaNetX MNXR103154

4. N-(5'-Phospho-D-ribosylformimino)-5-amino-1- (5''-phospho-D-ribosyl)-4-imidazolecarboxamide ketol-isomerase, EC 5.3.1.16
   H+ + phosphoribosylformiminoaicar-phosphate ⇌ phosphoribulosylformimino-AICAR-phosphate  (cytosol)
   Genes: CP001095_1_830
   KEGG R04640; MetaNetX MNXR103169

5. Imidazole-glycerol-3-phosphate synthase, EC 4.3.2.10
   2 H+ + L-Glutamate + D-erythro-imidazol-glycerol-phosphate + AICAR ⇌ L-Glutamine + phosphoribulosylformimino-AICAR-phosphate  (cytosol)
   Genes: CP001095_1_1063 and CP001095_1_829
   KEGG R04558; MetaNetX MNXR100811

6. L-Histidinol-phosphate phosphohydrolase, EC 3.1.3.15
   H2O + L-histidinol-phosphate → Phosphate + L-Histidinol  (cytosol)
   Genes: CP001095_1_138 or CP001095_1_2184
   KEGG R03013; MetaNetX MNXR100642

7. L-Histidinol:NAD+ oxidoreductase, EC 1.1.1.23
   H2O + 2 NAD + L-Histidinol → 3 H+ + 2 NADH + L-Histidine  (cytosol)
   Genes: CP001095_1_825
   KEGG R01158; MetaNetX MNXR100587

8. L-Histidinol:NAD+ oxidoreductase, EC 1.1.1.23
   NAD + L-Histidinol ⇌ H+ + NADH + L-Histidinal  (cytosol)
   Genes: CP001095_1_825
   KEGG R03012; MetaNetX MNXR107887

9. L-Histidinal:NAD+ oxidoreductase, EC 1.1.1.23
   H2O + NAD + L-Histidinal → 2 H+ + NADH + L-Histidine  (cytosol)
   Genes: CP001095_1_825
   KEGG R01163; MetaNetX MNXR106847

10. 5-Amino-2-oxopentanoate:2-oxoglutarate aminotransferase, EC 2.6.1.9
   2-Oxoglutarate + L-histidinol-phosphate ⇌ L-Glutamate + imidazole acetol-phosphate  (cytosol)
   Genes: CP001095_1_826
   KEGG R03243; MetaNetX MNXR95852

11. D-erythro-1-(Imidazol-4-yl)glycerol 3-phosphate hydro-lyase, EC 4.2.1.19
   D-erythro-imidazol-glycerol-phosphate → H2O + imidazole acetol-phosphate  (cytosol)
   Genes: CP001095_1_827
   KEGG R03457; MetaNetX MNXR100813

Genes: CP001095_1_1395, CP001095_1_825, CP001095_1_138, CP001095_1_2184, CP001095_1_826, CP001095_1_827, CP001095_1_1064, CP001095_1_1063, CP001095_1_829, CP001095_1_830

Subsystem: L-histidine biosynthesis